Serratia_liquefaciens_S38_bc38__testmultiplegenomes_RAST_fbamodel_SEED_model (TheMEMOLab/SalmonMicrobialGenomeAtlas_SMGA): Phenylalanine, tyrosine and tryptophan biosynthesis
Organism: Serratia liquefaciens
22 reactions and 23 genes.
The model file names no subsystems; reactions are grouped by the subsystem or pathway that their identifiers have in BiGG, VMH, KEGG or MetaCyc, so a group may be only a fragment of its pathway.

reaction | equation | compartment | EC | gene rule | PMID
ATP:shikimate 3-phosphotransferase | ATP + Shikimate => ADP + H+ + 3-phosphoshikimate | cytosol_0 | 2.7.1.71 | Serratia_liquefaciens_S38_bc38__testmultiplegenomes.RAST.CDS.2068 or Serratia_liquefaciens_S38_bc38__testmultiplegenomes.RAST.CDS.3338 | -
Phosphoenolpyruvate 3 phosphoshikimate 5 O 1 carboxyvinyl transferase | Phosphoenolpyruvate + 3-phosphoshikimate <=> Phosphate + 5-O--1-Carboxyvinyl-3-phosphoshikimate | cytosol_0 | 2.5.1.19 | Serratia_liquefaciens_S38_bc38__testmultiplegenomes.RAST.CDS.2208 or Serratia_liquefaciens_S38_bc38__testmultiplegenomes.RAST.CDS.1291 | -
5 O 1 Carboxyvinyl 3 phosphoshikimate phosphate lyase chorismate forming | 5-O--1-Carboxyvinyl-3-phosphoshikimate => Phosphate + Chorismate | cytosol_0 | 4.2.3.5 | Serratia_liquefaciens_S38_bc38__testmultiplegenomes.RAST.CDS.4498 | -
Chorismate pyruvate-lyase (amino-accepting) | L-Glutamine + Chorismate => Pyruvate + L-Glutamate + H+ + Anthranilate | cytosol_0 | 4.1.3.27 | Serratia_liquefaciens_S38_bc38__testmultiplegenomes.RAST.CDS.198 and Serratia_liquefaciens_S38_bc38__testmultiplegenomes.RAST.CDS.199 | -
N 5 Phospho D ribosylanthranilate pyrophosphate phosphoribosyl transferase | Anthranilate + PRPP => PPi + H+ + N-5-phosphoribosyl-anthranilate | cytosol_0 | 2.4.2.18 | Serratia_liquefaciens_S38_bc38__testmultiplegenomes.RAST.CDS.197 | -
N-(5-Phospho-beta-D-ribosyl)anthranilate ketol-isomerase | N-5-phosphoribosyl-anthranilate <=> 1-(2-carboxyphenylamino)-1-deoxyribulose 5-phosphate | cytosol_0 | 5.3.1.24 | Serratia_liquefaciens_S38_bc38__testmultiplegenomes.RAST.CDS.195 or Serratia_liquefaciens_S38_bc38__testmultiplegenomes.RAST.CDS.196 | -
1 2 Carboxyphenylamino 1 deoxy D ribulose 5 phosphate carboxy lyasecyclizing | H+ + 1-(2-carboxyphenylamino)-1-deoxyribulose 5-phosphate => H2O + CO2 + Indoleglycerol phosphate | cytosol_0 | 4.1.1.48 | Serratia_liquefaciens_S38_bc38__testmultiplegenomes.RAST.CDS.196 or Serratia_liquefaciens_S38_bc38__testmultiplegenomes.RAST.CDS.195 | -
1S 2R 1 C indol 3 ylglycerol 3 phosphate D glyceraldehyde 3 phosphate lyase | Indoleglycerol phosphate <=> Glyceraldehyde3-phosphate + indol | cytosol_0 | 4.1.2.8, 4.2.1.20 | Serratia_liquefaciens_S38_bc38__testmultiplegenomes.RAST.CDS.194 and Serratia_liquefaciens_S38_bc38__testmultiplegenomes.RAST.CDS.193 | -
L serine hydro lyase adding indole L tryptophan forming | L-Serine + indol => H2O + L-Tryptophan | cytosol_0 | 4.2.1.122, 4.2.1.20 | Serratia_liquefaciens_S38_bc38__testmultiplegenomes.RAST.CDS.194 and Serratia_liquefaciens_S38_bc38__testmultiplegenomes.RAST.CDS.193 | -
Chorismate pyruvatemutase | Chorismate => Prephenate | cytosol_0 | 5.4.99.5 | (Serratia_liquefaciens_S38_bc38__testmultiplegenomes.RAST.CDS.2208 or Serratia_liquefaciens_S38_bc38__testmultiplegenomes.RAST.CDS.2207) or (Serratia_liquefaciens_S38_bc38__testmultiplegenomes.RAST.CDS.3489 or Serratia_liquefaciens_S38_bc38__testmultiplegenomes.RAST.CDS.2207) or Serratia_liquefaciens_S38_bc38__testmultiplegenomes.RAST.CDS.832 | -
Prephenate:NAD+ oxidoreductase(decarboxylating) | NAD + Prephenate => NADH + CO2 + p-hydroxyphenylpyruvate | cytosol_0 | 1.3.1.12 | Serratia_liquefaciens_S38_bc38__testmultiplegenomes.RAST.CDS.2208 or Serratia_liquefaciens_S38_bc38__testmultiplegenomes.RAST.CDS.1291 | -
Prephenate:NADP+ oxidoreductase(decarboxylating) | NADP + Prephenate => NADPH + CO2 + p-hydroxyphenylpyruvate | cytosol_0 | 1.3.1.13 | Serratia_liquefaciens_S38_bc38__testmultiplegenomes.RAST.CDS.2208 | -
prephenate hydro lyase decarboxylating phenylpyruvate forming | H+ + Prephenate => H2O + CO2 + Phenylpyruvate | cytosol_0 | 4.2.1.51, 4.2.1.91 | (Serratia_liquefaciens_S38_bc38__testmultiplegenomes.RAST.CDS.2208 or Serratia_liquefaciens_S38_bc38__testmultiplegenomes.RAST.CDS.2207) or (Serratia_liquefaciens_S38_bc38__testmultiplegenomes.RAST.CDS.2207 or Serratia_liquefaciens_S38_bc38__testmultiplegenomes.RAST.CDS.3489) | -
chorismate pyruvate lyase amino accepting anthranilate forming | NH3 + Chorismate => H2O + Pyruvate + H+ + Anthranilate | cytosol_0 | 4.1.3.27 | Serratia_liquefaciens_S38_bc38__testmultiplegenomes.RAST.CDS.199 and Serratia_liquefaciens_S38_bc38__testmultiplegenomes.RAST.CDS.198 | -
Shikimate pyrroloquinoline quinone 3 oxidoreductase | Pyrroloquinoline-quinone + Shikimate <=> PQQH2 + 3-Dehydroshikimate | cytosol_0 | 1.1.5.8, 1.1.99.25 | Serratia_liquefaciens_S38_bc38__testmultiplegenomes.RAST.CDS.486 | -
Shikimate NADP plus 3 oxidoreductase | NADP + Shikimate <=> NADPH + H+ + 3-Dehydroshikimate | cytosol_0 | 1.1.1.25, 1.1.1.282 | Serratia_liquefaciens_S38_bc38__testmultiplegenomes.RAST.CDS.3431 or Serratia_liquefaciens_S38_bc38__testmultiplegenomes.RAST.CDS.3772 | -
L arogenate hydro lyase decarboxylating L phenylalanine forming | H+ + Pretyrosine => H2O + CO2 + L-Phenylalanine | cytosol_0 | 4.2.1.51, 4.2.1.91 | Serratia_liquefaciens_S38_bc38__testmultiplegenomes.RAST.CDS.3489 | -
Phosphoenolpyruvate D erythrose 4 phosphate C 1 carboxyvinyltransferase phosphate hydrolysing 2 carboxy 2 oxoethyl forming | H2O + Phosphoenolpyruvate + D-Erythrose4-phosphate => Phosphate + DAHP | cytosol_0 | 2.5.1.54, 4.1.2.15 | Serratia_liquefaciens_S38_bc38__testmultiplegenomes.RAST.CDS.1747 or Serratia_liquefaciens_S38_bc38__testmultiplegenomes.RAST.CDS.2209 or Serratia_liquefaciens_S38_bc38__testmultiplegenomes.RAST.CDS.727 | -
2 Dehydro 3 deoxy D arabino heptonate 7 phosphate phosphate lyase cyclyzing | DAHP => Phosphate + 5-Dehydroquinate | cytosol_0 | 4.2.3.4 | Serratia_liquefaciens_S38_bc38__testmultiplegenomes.RAST.CDS.3339 | -
3-Dehydroquinate hydro-lyase | 5-Dehydroquinate => H2O + 3-Dehydroshikimate | cytosol_0 | 4.2.1.10 | Serratia_liquefaciens_S38_bc38__testmultiplegenomes.RAST.CDS.3519 | -
Quinate pyrroloquinoline quinone 3 oxidoreductase | Pyrroloquinoline-quinone + Quinate => 5-Dehydroquinate + PQQH2 | cytosol_0 | 1.1.5.8, 1.1.99.25 | Serratia_liquefaciens_S38_bc38__testmultiplegenomes.RAST.CDS.486 | -
L-arogenate:NAD+ oxidoreductase | NAD + Pretyrosine => NADH + CO2 + L-Tyrosine | cytosol_0 | 1.3.1.43, 1.3.1.79 | Serratia_liquefaciens_S38_bc38__testmultiplegenomes.RAST.CDS.2208 | -